One subsystem of SRR9220487.asm1 (Gibbons-Lab/2021_microbiome_course_data), a genome-scale metabolic model of an organism or community that the file does not name: 208 reactions and 253 genes.
The model file names no subsystems; reactions are grouped by the subsystem or pathway that their identifiers have in BiGG, VMH, KEGG or MetaCyc, so a group may be only a fragment of its pathway.

1. S-Propane-1,2-diol facilitated transport
   (S)-Propane-1,2-diol [extracellular space] <=> (S)-Propane-1,2-diol [cytosol]
   Genes: k141_32_87

2. Lacaldehyde reductase (S-propane-1,2-diol forming), EC 1.1.1.77
   H+ + L-Lactaldehyde + NADH <=> (S)-Propane-1,2-diol + NAD+  (cytosol)
   Genes: k141_153_141 or k141_2_12

3. Propanediol dehydratase, EC 4.2.1.28
   (S)-Propane-1,2-diol => H2O + Propanal  (cytosol)
   Genes: (k141_32_90 and k141_32_91 and k141_32_92) or (k141_32_90 and k141_32_91 and k141_32_92 and k141_32_93 and k141_32_94)

4. Aldehyde dehydrogenase (propanal, NADP)
   H2O + NADP+ + Propanal => 2 H+ + NADPH + Propionate (n-C3:0)  (cytosol)
   Genes: k141_123_5 or k141_24_123 or k141_33_43

5. Acetate-CoA ligase (ADP-forming), EC 6.2.1.13
   ATP + CoA + Propionate (n-C3:0) => ADP + Phosphate + Propanoyl-CoA  (cytosol)
   Genes: k141_107_69 or k141_2_33

6. 2-methylcitrate synthase, EC 2.3.3.5
   H2O + Oxaloacetate + Propanoyl-CoA => 2-Methylcitrate + CoA + H+  (cytosol)
   Genes: k141_2_35

7. 2-methylcitrate dehydratase, EC 4.2.1.79
   2-Methylcitrate => Cis-2-Methylaconitate + H2O  (cytosol)
   Genes: k141_2_34

8. 2-methylisocitrate dehydratase, EC 4.2.1.99
   Cis-2-Methylaconitate + H2O <=> Methylisocitrate  (cytosol)
   Genes: k141_120_91 or k141_51_23 or k141_99_211

9. Methylisocitrate lyase, EC 4.1.3.30
   Methylisocitrate <=> Pyruvate + Succinate  (cytosol)
   Genes: k141_107_131 or k141_2_36

10. 2-dehydro-3-deoxy-6-phosphogalactonate aldolase, EC 4.1.2.21, 4.1.2.55
   2-Dehydro-3-deoxy-D-galactonate 6-phosphate <=> Glyceraldehyde 3-phosphate + Pyruvate  (cytosol)
   Genes: k141_79_36

11. Glyceraldehyde-3-phosphate phosphatase
   Glyceraldehyde 3-phosphate + H2O => D-Glyceraldehyde + Phosphate  (cytosol)
   Genes: k141_149_172

12. Alcohol dehydrogenase (glycerol), EC 1.1.1.21, 1.1.1.72
   D-Glyceraldehyde + H+ + NADH <=> Glycerol + NAD+  (cytosol)
   Genes: k141_110_4 or k141_123_4 or k141_123_5 or k141_14_3 or k141_152_35 or k141_2_12 or k141_33_273 or k141_33_43

13. Glycerol dehydrogenase, EC 1.1.1.6
   Glycerol + NAD+ => Dihydroxyacetone + H+ + NADH  (cytosol)
   Genes: k141_137_44 or k141_18_15

14. Dihydroxyacetone phosphotransferase, EC 2.7.1.121
   Dihydroxyacetone + Phosphoenolpyruvate => Dihydroxyacetone phosphate + Pyruvate  (cytosol)
   Genes: (k141_152_73 and k141_152_74) or (k141_122_13 and k141_152_73 and k141_152_74) or (k141_122_12 and k141_122_13 and k141_152_73 and k141_152_74 and k141_152_75)

15. Alkaline phosphatase, EC 3.1.3.1, 3.1.3.2
   Dihydroxyacetone phosphate + H2O => Dihydroxyacetone + Phosphate  (cytosol)
   Genes: k141_119_10 or k141_153_35

16. L-fuculose 1-phosphate aldolase, EC 4.1.2.17
   L-Fuculose 1-phosphate <=> Dihydroxyacetone phosphate + L-Lactaldehyde  (cytosol)
   Genes: k141_153_142 or k141_24_186

17. Glycerol-3-phosphate dehydrogenase (NADP), EC 1.1.1.94
   Glycerol 3-phosphate + NADP+ <=> Dihydroxyacetone phosphate + H+ + NADPH  (cytosol)
   Genes: k141_124_63

18. Rhamnulose-1-phosphate aldolase, EC 4.1.2.19
   L-Rhamnulose 1-phosphate <=> Dihydroxyacetone phosphate + L-Lactaldehyde  (cytosol)
   Genes: k141_74_54 or k141_74_56

19. Tagatose-bisphosphate aldolase, EC 4.1.2.40
   D-Tagatose 1,6-biphosphate <=> Dihydroxyacetone phosphate + Glyceraldehyde 3-phosphate  (cytosol)
   Genes: k141_33_170 or (k141_109_30 and k141_109_31) or (k141_33_163 and k141_33_170)

20. Lactaldehyde dehydrogenase, EC 1.2.1.22
   H2O + L-Lactaldehyde + NAD+ => 2 H+ + L-Lactate + NADH  (cytosol)
   Genes: k141_120_62 or k141_122_42 or k141_123_5 or k141_138_10 or k141_2_59 or k141_57_18

21. Lacaldehyde reductase (S-propane-1,2-diol forming)
   H+ + L-Lactaldehyde + NADPH => (S)-Propane-1,2-diol + NADP+  (cytosol)
   Genes: k141_2_42

22. Glycerol kinase, EC 2.7.1.30
   ATP + Glycerol => ADP + Glycerol 3-phosphate + H+  (cytosol)
   Genes: k141_153_119 or k141_153_145 or k141_74_78

23. Glycerol-3-phosphatase, EC 3.1.3.2, 3.1.3.21
   Glycerol 3-phosphate + H2O => Glycerol + Phosphate  (cytosol)
   Genes: k141_137_98 or k141_45_91 or k141_99_156

24. 3-oxoacid CoA-transferase (Succinyl-CoA: 3-methylbutanoate)
   3-Methylbutanoic acid + Succinyl-CoA <=> Isovaleryl-CoA + Succinate  (cytosol)
   Genes: k141_64_81

25. 3-Methylbutanoyl-CoA:(acceptor) 2,3-oxidoreductase, EC 1.3.8.4, 1.3.8.7, 1.3.99.10
   FAD + Isovaleryl-CoA <=> 3-Methylbut-2-enoyl-CoA + FADH2  (cytosol)
   Genes: k141_51_97

26. Propanoyl-CoA: succinate CoA-transferase, EC 2.8.3.1
   Propanoyl-CoA + Succinate => Propionate (n-C3:0) + Succinyl-CoA  (cytosol)
   Genes: k141_64_81

27. Propionate kinase, EC 2.7.2.15
   ADP + Propanoyl phosphate <=> ATP + Propionate (n-C3:0)  (cytosol)
   Genes: k141_149_3 or k141_33_147 or k141_45_88

28. Methylmalonyl-CoA mutase
   Succinyl-CoA => (S)-Methylmalonyl-CoA  (cytosol)
   Genes: k141_64_78

29. Methylmalonyl-CoA decarboxylase, EC 4.1.1.41, 4.1.1.9
   H+ + (S)-Methylmalonyl-CoA => CO2 + Propanoyl-CoA  (cytosol)
   Genes: k141_64_80

30. Propanoyl-CoA:NADP+ 2-oxidoreductase, EC 1.3.1.-, 1.3.1.84
   NADP+ + Propanoyl-CoA <=> H+ + NADPH + Propenoyl-CoA  (cytosol)
   Genes: k141_33_273

31. Phosphate acetyltransferase, EC 2.3.1.222, 2.3.1.8
   Phosphate + Propanoyl-CoA => CoA + Propanoyl phosphate  (cytosol)
   Genes: k141_122_50 or k141_32_97 or k141_45_87

32. Methylmalonyl-CoA epimerase, EC 5.1.99.1
   (R)-Methylmalonyl-CoA <=> (S)-Methylmalonyl-CoA  (cytosol)

33. Methylmalonyl-CoA mutase, EC 5.4.99.2
   Succinyl-CoA => (R)-Methylmalonyl-CoA  (cytosol)
   Genes: k141_64_78

34. 1,3-propanediol dehydrogenase
   3-Hydroxypropanal + H+ + NADPH <=> 1,3-Propanediol + NADP+  (cytosol)
   Genes: k141_33_43

35. 2-dehydro-D-gluconate reductase (NADH)
   2-Dehydro-D-gluconate + H+ + NADH => D-Gluconate + NAD+  (cytosol)
   Genes: k141_123_43

36. 5-keto-D-gluconate 5-reductase
   D-Gluconate + NAD+ <=> 5-Dehydro-D-gluconate + H+ + NADH  (cytosol)
   Genes: k141_153_117 or k141_153_183

37. 5-dehydro-D-gluconate reductase, EC 1.1.1.69
   5-Dehydro-D-gluconate + H+ + NADPH => D-Gluconate + NADP+  (cytosol)
   Genes: k141_153_117

38. Gluconokinase, EC 2.7.1.12
   ATP + D-Gluconate => 6-Phospho-D-gluconate + ADP + H+  (cytosol)
   Genes: k141_123_32 or k141_153_119 or k141_53_45

39. Phosphogluconate phosphatase
   6-Phospho-D-gluconate + H2O => D-Gluconate + Phosphate  (cytosol)
   Genes: k141_153_35 or k141_79_58

40. L-idonate 5-dehydrogenase, EC 1.1.1.264, 1.1.1.366
   5-Dehydro-D-gluconate + H+ + NADH <=> L-Idonate + NAD+  (cytosol)

41. 2-dehydro-D-gluconate reductase (NADPH), EC 1.1.1.215
   2-Dehydro-D-gluconate + H+ + NADPH => D-Gluconate + NADP+  (cytosol)
   Genes: k141_123_43

42. 2hh24dd hydratase
   2-Hydroxyhepta-2-4-dienedioate + H2O => 2,4-Dihydroxyhept-2-enedioate  (cytosol)
   Genes: k141_24_68

43. 2,4-dihydroxyhept-2-ene-1,7-dioic acid aldolase, EC 4.1.2.52
   2,4-Dihydroxyhept-2-enedioate => Pyruvate + Succinic semialdehyde  (cytosol)
   Genes: k141_24_69 or (k141_23_6 and k141_24_69)

44. 3-hydroxycinnamate hydroxylase, EC 1.14.13.127
   3-hydroxycinnamic acid + H+ + NADH + O2 => 2,3-dihydroxicinnamic acid + H2O + NAD+  (cytosol)
   Genes: k141_2_21

45. 2,3-dihydroxycinnamate 1,2-dioxygenase, EC 1.13.11.16
   2,3-dihydroxicinnamic acid + O2 => H+ + 2-hydroxy-6-ketononatrienedioate  (cytosol)
   Genes: k141_2_20

46. 2-hydroxy-6-ketononotrienedioate hydrolase, EC 3.7.1.14
   H2O + 2-hydroxy-6-ketononatrienedioate => Fumarate + H+ + 2-Oxopent-4-enoate  (cytosol)
   Genes: k141_2_19

47. 2-oxopent-4-enoate hydratase, EC 4.2.1.80
   H2O + 2-Oxopent-4-enoate => 4-Hydroxy-2-oxopentanoate  (cytosol)
   Genes: k141_24_68 or k141_2_18

48. 4-hydroxy-2-oxopentanoate aldolase, EC 4.1.2.n4, 4.1.3.39
   4-Hydroxy-2-oxopentanoate => Acetaldehyde + Pyruvate  (cytosol)
   Genes: k141_2_16

49. Aldehyde dehydrogenase (acetaldehyde, NAD), EC 1.2.1.3, 1.2.1.5
   Acetaldehyde + H2O + NAD+ => Acetate + 2 H+ + NADH  (cytosol)
   Genes: k141_120_62 or k141_122_42 or k141_123_5 or k141_149_153 or k141_153_7 or k141_2_59 or k141_57_18

50. Aldehyde dehydrogenase (acetaldehyde, NADP), EC 1.2.1.-, 1.2.1.4, 1.2.1.5
   Acetaldehyde + H2O + NADP+ => Acetate + 2 H+ + NADPH  (cytosol)
   Genes: k141_122_42 or k141_123_5 or k141_24_123 or k141_2_59 or k141_33_37 or k141_33_43 or k141_90_23

51. 3-(3-hydroxy-phenyl)propionate hydroxylase, EC 1.14.13.127
   3-(3-hydroxy-phenyl)propionate + H+ + NADH + O2 => 3-(2,3-Dihydroxyphenyl)propanoate + H2O + NAD+  (cytosol)
   Genes: k141_2_21

52. 2,3-dihydroxypheylpropionate 1,2-dioxygenase, EC 1.13.11.16
   3-(2,3-Dihydroxyphenyl)propanoate + O2 => H+ + 2-Hydroxy-6-oxonona-2,4-diene-1,9-dioate  (cytosol)
   Genes: k141_2_20

53. 2-hydroxy-6-ketonona-2,4-dienedioic acid hydrolase, EC 3.7.1.14
   H2O + 2-Hydroxy-6-oxonona-2,4-diene-1,9-dioate => H+ + 2-Oxopent-4-enoate + Succinate  (cytosol)
   Genes: k141_2_19

54. Alpha-amylase
   1,4-alpha-D-glucan => Maltohexaose  (cytosol)
   Genes: k141_32_24

55. Amylomaltase (maltohexaose), EC 2.4.1.25
   Maltose + Maltohexaose => D-Glucose + Maltoheptaose  (cytosol)
   Genes: k141_53_72

56. Xylose isomerase, EC 5.3.1.5
   D-Glucose <=> D-Fructose  (cytosol)
   Genes: k141_123_31

57. Hexokinase (D-fructose:ATP), EC 2.7.1.1, 2.7.1.4
   ATP + D-Fructose => ADP + D-Fructose 6-phosphate + H+  (cytosol)
   Genes: k141_109_117 or k141_121_109 or k141_123_72 or k141_45_36

58. D-fructose 6-phosphate phosphatase
   D-Fructose 6-phosphate + H2O => D-Fructose + Phosphate  (cytosol)
   Genes: k141_153_35 or k141_45_91 or k141_79_40 or k141_94_59 or k141_99_156

59. Mannitol-1-phosphate 5-dehydrogenase, EC 1.1.1.17
   D-Mannitol 1-phosphate + NAD+ <=> D-Fructose 6-phosphate + H+ + NADH  (cytosol)
   Genes: k141_124_74

60. Mannose-6-phosphate isomerase, EC 5.3.1.8
   D-Mannose 6-phosphate <=> D-Fructose 6-phosphate  (cytosol)
   Genes: k141_32_131 or k141_91_103

61. Sorbitol-6-phosphate dehydrogenase, EC 1.1.1.140
   NAD+ + D-Sorbitol 6-phosphate <=> D-Fructose 6-phosphate + H+ + NADH  (cytosol)
   Genes: k141_153_46

62. Maltodextrin glucosidase (maltoheptaose), EC 3.2.1.20
   H2O + Maltoheptaose => D-Glucose + Maltohexaose  (cytosol)
   Genes: k141_121_101 or k141_24_145 or k141_99_160

63. Maltodextrin glucosidase (maltohexaose), EC 3.2.1.20
   H2O + Maltohexaose => D-Glucose + Maltopentaose  (cytosol)
   Genes: k141_121_101 or k141_24_145 or k141_99_160

64. Amylomaltase (maltopentaose), EC 2.4.1.25
   Maltose + Maltopentaose => D-Glucose + Maltohexaose  (cytosol)
   Genes: k141_53_72

65. Maltodextrin phosphorylase (maltohexaose), EC 2.4.1.1
   Maltohexaose + Phosphate <=> D-Glucose 1-phosphate + Maltopentaose  (cytosol)
   Genes: k141_53_71

66. Maltodextrin phosphorylase (maltopentaose), EC 2.4.1.1
   Maltopentaose + Phosphate <=> D-Glucose 1-phosphate + Maltotetraose  (cytosol)
   Genes: k141_53_71

67. Maltodextrin phosphorylase (maltoheptaose), EC 2.4.1.1
   Maltoheptaose + Phosphate <=> D-Glucose 1-phosphate + Maltohexaose  (cytosol)
   Genes: k141_53_71

68. Phosphoglucomutase, EC 5.4.2.2, 5.4.2.5, 5.4.2.8
   D-Glucose 1-phosphate <=> D-Glucose 6-phosphate  (cytosol)
   Genes: k141_124_59 or k141_137_111 or k141_153_35 or k141_32_130 or k141_33_203 or k141_79_58

69. Alpha,alpha-trehalose-phosphate synthase (UDP-forming), EC 2.4.1.15
   D-Glucose 6-phosphate + UDPglucose => H+ + Alpha,alpha'-Trehalose 6-phosphate + UDP  (cytosol)
   Genes: k141_149_4

70. Trehalose-6-phosphate hydrolase, EC 3.2.1.122, 3.2.1.93
   H2O + Alpha,alpha'-Trehalose 6-phosphate => D-Glucose 6-phosphate + D-Glucose  (cytosol)
   Genes: k141_24_145

71. Trehalose-phosphatase, EC 3.1.3.12
   H2O + Alpha,alpha'-Trehalose 6-phosphate => Phosphate + Trehalose  (cytosol)
   Genes: k141_149_3 or k141_149_4 or k141_33_147

72. Maltose trehalose isomerase, EC 5.4.99.16
   Trehalose <=> Maltose  (cytosol)
   Genes: k141_123_24 or k141_24_145

73. Amylomaltase (maltotriose), EC 2.4.1.25
   Maltose + Maltotriose => D-Glucose + Maltotetraose  (cytosol)
   Genes: k141_53_72

74. Amylomaltase (maltotetraose), EC 2.4.1.25
   Maltose + Maltotetraose => D-Glucose + Maltopentaose  (cytosol)
   Genes: k141_53_72

75. Maltodextrin glucosidase (maltopentaose), EC 3.2.1.20, 3.2.1.74
   H2O + Maltopentaose => D-Glucose + Maltotetraose  (cytosol)
   Genes: k141_121_101 or k141_24_145 or k141_99_160

76. Maltodextrin glucosidase (maltotetraose)
   H2O + Maltotetraose => D-Glucose + Maltotriose  (cytosol)
   Genes: k141_121_101 or k141_24_145 or k141_99_160

77. Maltodextrin glucosidase (maltotriose), EC 3.2.1.20
   H2O + Maltotriose => D-Glucose + Maltose  (cytosol)
   Genes: k141_121_101 or k141_24_145 or k141_99_160

78. Alpha,alpha-trehalase, EC 3.2.1.28
   H2O + Trehalose => 2 D-Glucose  (cytosol)
   Genes: k141_123_79 or k141_152_76

79. UDPglucose--hexose-1-phosphate uridylyltransferase, EC 2.7.7.12
   Alpha-D-Galactose 1-phosphate + UDPglucose <=> D-Glucose 1-phosphate + UDPgalactose  (cytosol)
   Genes: k141_99_224

80. UDPglucose 4-epimerase, EC 5.1.3.2
   UDPglucose <=> UDPgalactose  (cytosol)
   Genes: k141_124_53 or k141_154_25 or k141_99_223

81. Alpha-amylase (periplasm)
   1,4-alpha-D-glucan => Maltohexaose  (periplasm)
   Genes: k141_123_24

82. Arbutin 6-phosphate glucohydrolase, EC 3.2.1.86
   Arbutin 6-phosphate + H2O => D-Glucose 6-phosphate + Hydroquinone  (cytosol)
   Genes: k141_149_165 or k141_153_57 or k141_64_65 or k141_91_153 or (k141_149_165 and k141_64_65)

83. N-acetylmuramate 6-phosphate hydrolase, EC 4.2.1.126
   N-acetylmuramate 6-phosphate + H2O => N-Acetyl-D-glucosamine 6-phosphate + D-Lactate  (cytosol)
   Genes: k141_122_24

84. N-acetylglucosamine-6-phosphate deacetylase, EC 3.5.1.25
   N-Acetyl-D-glucosamine 6-phosphate + H2O => Acetate + D-Glucosamine 6-phosphate  (cytosol)
   Genes: k141_137_100 or k141_33_168

85. Glucosamine-6-phosphate deaminase, EC 3.5.99.6
   D-Glucosamine 6-phosphate + H2O => D-Fructose 6-phosphate + Ammonium  (cytosol)
   Genes: k141_137_101 or k141_33_174

86. N-acetylmannosamine 6-phosphate epimerase, EC 5.1.3.9
   N-Acetyl-D-mannosamine 6-phosphate <=> N-Acetyl-D-glucosamine 6-phosphate  (cytosol)
   Genes: k141_154_14 or k141_33_244

87. N-Acetylneuraminate lyase, EC 4.1.3.3
   N-Acetylneuraminate => N-Acetyl-D-mannosamine + Pyruvate  (cytosol)
   Genes: k141_33_246

88. N-acetyl-D-mannosamine kinase, EC 2.7.1.60
   N-Acetyl-D-mannosamine + ATP => N-Acetyl-D-mannosamine 6-phosphate + ADP + H+  (cytosol)
   Genes: k141_33_243

89. Adenosine hydrolase, EC 3.2.2.1, 3.2.2.7, 3.2.2.8
   Adenosine + H2O => Adenine + D-Ribose  (cytosol)
   Genes: k141_109_113 or k141_137_86 or k141_51_107

90. Ribokinase, EC 2.7.1.15
   ATP + D-Ribose => ADP + H+ + Alpha-D-Ribose 5-phosphate  (cytosol)
   Genes: k141_45_36 or k141_74_30 or k141_79_91

91. Phosphopentomutase, EC 5.4.2.2, 5.4.2.7
   Alpha-D-Ribose 1-phosphate <=> Alpha-D-Ribose 5-phosphate  (cytosol)
   Genes: k141_32_130 or k141_33_203 or k141_51_159 or k141_53_109

92. Ribose 5-phosphate phosphatase
   H2O + Alpha-D-Ribose 5-phosphate => Phosphate + D-Ribose  (cytosol)
   Genes: k141_137_98 or k141_153_35 or k141_45_91 or k141_79_40 or k141_99_156

93. Alcohol dehydrogenase (butanol), EC 1.1.1.-
   Butanol + NAD+ <=> Butanal + H+ + NADH  (cytosol)
   Genes: k141_123_4 or k141_152_35

94. Aldehyde dehydrogenase (butanal, NAD)
   Butanal + H2O + NAD+ => Butyrate (n-C4:0) + 2 H+ + NADH  (cytosol)
   Genes: k141_57_18

95. Acetyl-CoA:butyrate-CoA transferase, EC 2.8.3.8
   Acetyl-CoA + Butyrate (n-C4:0) => Acetate + Butanoyl-CoA  (cytosol)
   Genes: k141_109_171 and k141_109_172

96. Aldehyde dehydrogenase (phenylacetaldehyde, NAD), EC 1.2.1.39, 1.2.1.5
   H2O + NAD+ + Phenylacetaldehyde <=> 2 H+ + NADH + Phenylacetic acid  (cytosol)
   Genes: k141_120_62 or k141_122_42 or k141_123_5 or k141_24_65 or k141_2_59 or k141_57_18

97. Phenylacetate-CoA ligase, EC 6.2.1.30
   ATP + CoA + Phenylacetic acid => AMP + Phenylacetyl-CoA + Diphosphate  (cytosol)
   Genes: k141_5_12

98. Ring 1,2-phenylacetyl-CoA epoxidase (NADPH)
   H+ + NADPH + O2 + Phenylacetyl-CoA => H2O + NADP+ + Ring 1,2-epoxyphenylacetyl-CoA  (cytosol)
   Genes: k141_5_2 and k141_5_3 and k141_5_4 and k141_5_5 and k141_5_6

99. Ring 1,2-epoxyphenylacetyl-CoA isomerase (oxepin-CoA forming)
   Ring 1,2-epoxyphenylacetyl-CoA <=> 2-oxepin-2(3H)-ylideneacetyl-CoA  (cytosol)
   Genes: k141_5_8

100. Oxepin-CoA hydrolase/ 3-oxo-5,6-dehydrosuberyl-CoA semialdehyde dehydrogenase (NADP+)
   2-oxepin-2(3H)-ylideneacetyl-CoA + 2 H2O + NADP+ => 3-oxo-5,6-dehydrosuberyl-CoA + 2 H+ + NADPH  (cytosol)
   Genes: k141_5_1

101. 3-oxo-5,6-dehydrosuberyl-CoA thiolase, EC 2.3.1.223
   3-oxo-5,6-dehydrosuberyl-CoA + CoA => 2,3-dehydroadipyl-CoA + Acetyl-CoA  (cytosol)
   Genes: k141_5_11 and k141_5_8

102. 2,3-dehydroadipyl-CoA hydratase, EC 4.2.1.17
   2,3-dehydroadipyl-CoA + H2O <=> (3S)-3-Hydroxyadipyl-CoA  (cytosol)
   Genes: k141_45_44 or k141_5_7 or k141_94_79

103. 3-hydroxyadipyl-CoA dehydrogenase (NAD+), EC 1.1.1.157, 1.1.1.35
   (3S)-3-Hydroxyadipyl-CoA + NAD+ <=> H+ + NADH + 3-Oxoadipyl-CoA  (cytosol)
   Genes: k141_5_9

104. Acetyl-CoA:acetoacetyl-CoA transferase, EC 2.8.3.8, 2.8.3.9
   Acetoacetate + Acetyl-CoA => Acetoacetyl-CoA + Acetate  (cytosol)
   Genes: k141_91_22 or (k141_109_171 and k141_109_172)

105. Acetyl-CoA:hexanoate-CoA transferase, EC 2.8.3.8
   Acetyl-CoA + Hexanoate (n-C6:0) => Acetate + Hexanoyl-CoA (n-C6:0CoA)  (cytosol)
   Genes: k141_109_171 and k141_109_172

106. Phenylacetyl-CoA thioesterase
   H2O + Phenylacetyl-CoA => CoA + H+ + Phenylacetic acid  (cytosol)
   Genes: k141_5_10

107. Allantoate amidohydrolase, EC 3.5.3.9
   Allantoate + 2 H2O + 2 H+ => CO2 + 2 Ammonium + (-)-Ureidoglycolate  (cytosol)
   Genes: k141_90_7 or k141_90_8

108. Altronate hydrolase, EC 4.2.1.7
   D-Altronate => 2-Dehydro-3-deoxy-D-gluconate + H2O  (cytosol)
   Genes: k141_33_121

109. 2-dehydro-3-deoxygluconokinase, EC 2.7.1.178, 2.7.1.45
   2-Dehydro-3-deoxy-D-gluconate + ATP => 2-Dehydro-3-deoxy-D-gluconate 6-phosphate + ADP + H+  (cytosol)
   Genes: k141_109_35 or k141_123_72 or k141_79_91

110. L-fucose isomerase, EC 5.3.1.3
   D Arabinose <=> D-Ribulose  (cytosol)
   Genes: k141_153_144

111. L-arabinose isomerase, EC 5.3.1.4, 5.3.1.5
   L-Arabinose <=> L-Ribulose  (cytosol)
   Genes: k141_51_76

112. L-ribulokinase (L-ribulose), EC 2.7.1.16
   ATP + L-Ribulose => ADP + H+ + L-Ribulose 5-phosphate  (cytosol)
   Genes: k141_51_75 or k141_91_175

113. L-ribulose-phosphate 4-epimerase, EC 5.1.3.4
   L-Ribulose 5-phosphate <=> D-Xylulose 5-phosphate  (cytosol)
   Genes: k141_123_12 or k141_24_186 or k141_51_77 or k141_53_103

114. L-ascorbate 6-phosphate lactonase, EC 3.1.1.-
   L-ascorbate-6-phosphate + H2O => 3-keto-L-gulonate-6-phosphate + H+  (cytosol)
   Genes: k141_24_192

115. 3-keto-L-gulonate 6-phosphate decarboxylase, EC 4.1.1.85
   3-keto-L-gulonate-6-phosphate + H+ => CO2 + L-Xylulose 5-phosphate  (cytosol)
   Genes: k141_123_14 or k141_24_188

116. L-xylulose 5-phosphate 3-epimerase, EC 5.-.-.-, 5.1.3.22
   L-Xylulose 5-phosphate => L-Ribulose 5-phosphate  (cytosol)
   Genes: k141_123_13 or k141_24_187

117. 6-phospho-beta-glucosidase
   6-Phospho-beta-D-glucosyl-(1,4)-D-glucose + H2O => D-Glucose 6-phosphate + D-Glucose  (cytosol)
   Genes: k141_149_165 or k141_153_57 or k141_64_65 or k141_91_153

118. 3,5-cyclic-nucleotide phosphodiesterase
   Cyclic diguanosine monophosphate + H2O => 5-Phosphoguanylyl(3->5)guanosine + H+  (cytosol)
   Genes: k141_109_170 or k141_109_20 or k141_120_81 or k141_122_92 or k141_123_69 or k141_123_73 or k141_149_69 or k141_14_14 or k141_2_56

119. Cinnamate dioxygenase, EC 1.14.12.19
   Trans-Cinnamate + H+ + NADH + O2 => Cis-3-(3-carboxyethenyl)-3,5-cyclohexadiene-1,2-diol + NAD+  (cytosol)
   Genes: k141_122_132 and k141_122_133 and k141_122_134 and k141_122_136

120. 2,3-dihydroxycinnamate dehydrogenase, EC 1.3.1.87
   Cis-3-(3-carboxyethenyl)-3,5-cyclohexadiene-1,2-diol + NAD+ => 2,3-dihydroxicinnamic acid + H+ + NADH  (cytosol)
   Genes: k141_122_135

121. Cytidine hydrolase, EC 3.2.2.3, 3.2.2.8
   Cytidine + H2O => Cytosine + D-Ribose  (cytosol)
   Genes: k141_109_113 or k141_137_86 or k141_51_107

122. 2,3-diaminopropionate amonnia lyase, EC 4.3.1.15
   2,3-diaminopropionate + H2O + H+ => 2 Ammonium + Pyruvate  (cytosol)
   Genes: k141_64_35

123. Diacetylchitobiose-6-phosphate hydrolase
   Diacetylchitobiose-6-phosphate + H2O => N-Acetyl-D-glucosamine 6-phosphate + N-Acetyl-D-glucosamine  (cytosol)
   Genes: k141_149_165

124. 2,5-diketo-D-gluconate reductase
   2,5-diketo-D-gluconate + H+ + NADPH => 2-Dehydro-L-gulonate + NADP+  (cytosol)
   Genes: k141_33_44 or k141_50_2

125. 2-Dehydro-L-gulonate reductase to gluconate (NADH)
   2-Dehydro-L-gulonate + H+ + NADH => D-Gluconate + NAD+  (cytosol)
   Genes: k141_123_43

126. 2-Dehydro-L-gulonate reductase to gluconate (NADPH)
   2-Dehydro-L-gulonate + H+ + NADPH => D-Gluconate + NADP+  (cytosol)
   Genes: k141_123_43

127. 2-dehydro-L-gulonate reductase (NADH)
   2-Dehydro-L-gulonate + H+ + NADH => L-Idonate + NAD+  (cytosol)
   Genes: k141_123_43

128. 2-dehydro-L-gulonate reductase (NADPH)
   2-Dehydro-L-gulonate + H+ + NADPH => L-Idonate + NADP+  (cytosol)
   Genes: k141_123_43

129. 2,5-diketo-D-gluconate reductase (NADH)
   2,5-diketo-D-gluconate + H+ + NADH => 5-Dehydro-D-gluconate + NAD+  (cytosol)
   Genes: k141_123_43

130. 2,5-diketo-D-gluconate reductase (NADPH), EC 1.1.1.215
   2,5-diketo-D-gluconate + H+ + NADPH => 5-Dehydro-D-gluconate + NADP+  (cytosol)
   Genes: k141_123_43

131. Deoxyribokinase, EC 2.7.1.15
   ATP + Deoxyribose => 2-Deoxy-D-ribose 5-phosphate + ADP + H+  (cytosol)
   Genes: k141_45_36 or k141_74_30 or k141_79_91

132. Deoxyribose-phosphate aldolase, EC 4.1.2.4
   2-Deoxy-D-ribose 5-phosphate => Acetaldehyde + Glyceraldehyde 3-phosphate  (cytosol)
   Genes: k141_51_161

133. Phosphopentomutase 2 (deoxyribose), EC 5.4.2.7
   2-Deoxy-D-ribose 1-phosphate <=> 2-Deoxy-D-ribose 5-phosphate  (cytosol)
   Genes: k141_51_159

134. D(-)-tartrate dehydratase, EC 4.2.1.81
   D-tartrate => H2O + Oxaloacetate  (cytosol)
   Genes: k141_107_19 or k141_153_109 or k141_91_104

135. D-fructose 1-phosphate phosphatase
   D-Fructose 1-phosphate + H2O => D-Fructose + Phosphate  (cytosol)
   Genes: k141_153_35 or k141_45_91 or k141_79_40 or k141_99_156

136. L-fucose isomerase, EC 5.3.1.3
   L-Fucose <=> L-fuculose  (cytosol)
   Genes: k141_153_144

137. L-fuculokinase, EC 2.7.1.51
   ATP + L-fuculose => ADP + L-Fuculose 1-phosphate + H+  (cytosol)
   Genes: k141_153_145

138. Beta-fructofuranosidase, EC 3.2.1.26
   H2O + Sucrose 6-phosphate => D-Fructose + D-Glucose 6-phosphate  (cytosol)
   Genes: k141_45_35

139. Fructose-1-phosphate kinase, EC 2.7.1.56
   ATP + D-Fructose 1-phosphate => ADP + D-Fructose 1,6-bisphosphate + H+  (cytosol)
   Genes: k141_109_119

140. Glycerol-2-phosphate phosphatase, EC 3.1.3.19
   Glycerol 2-phosphate + H2O => Glycerol + Phosphate  (cytosol)
   Genes: k141_122_127

141. Glycerol 2-phosphate phosphatase (periplasmic), EC 3.1.3.19
   Glycerol 2-phosphate + H2O => Glycerol + Phosphate  (periplasm)
   Genes: k141_107_83 or k141_119_10

142. Galactarate dehydratase, EC 4.2.1.42
   D-Galactarate => 5-Dehydro-4-deoxy-D-glucarate + H2O  (cytosol)
   Genes: k141_33_159 or k141_91_135

143. 5-dehydro-4-deoxyglucarate aldolase, EC 4.1.2.20
   5-Dehydro-4-deoxy-D-glucarate => 2-Hydroxy-3-oxopropanoate + Pyruvate  (cytosol)
   Genes: k141_33_157

144. Hydroxypyruvate isomerase, EC 5.3.1.22
   Hydroxypyruvate <=> 2-Hydroxy-3-oxopropanoate  (cytosol)
   Genes: k141_90_14

145. Tartronate semialdehyde reductase, EC 1.1.1.60
   2-Hydroxy-3-oxopropanoate + H+ + NADH <=> (R)-Glycerate + NAD+  (cytosol)
   Genes: k141_33_156 or k141_90_13

146. L-galactonate oxidoreductase, EC 1.1.1.
   L-Galactonate + NAD+ => H+ + NADH + D-Tagaturonate  (cytosol)
   Genes: k141_24_59

147. Glucuronate isomerase (D-galacturonate), EC 5.3.1.12
   D-Galacturonate <=> D-Tagaturonate  (cytosol)
   Genes: k141_33_122

148. Tagaturonate reductase, EC 1.1.1.58
   D-Altronate + NAD+ <=> H+ + NADH + D-Tagaturonate  (cytosol)
   Genes: k141_91_165

149. Galactonate dehydratase, EC 4.2.1.140, 4.2.1.6
   D-Galactonate => 2-Dehydro-3-deoxy-D-galactonate + H2O  (cytosol)
   Genes: k141_79_35

150. 2-dehydro-3-deoxygalactonokinase, EC 2.7.1.178, 2.7.1.58
   2-Dehydro-3-deoxy-D-galactonate + ATP => 2-Dehydro-3-deoxy-D-galactonate 6-phosphate + ADP + H+  (cytosol)
   Genes: k141_79_37

151. Aldose-1-epimerase, EC 5.1.3.3
   Beta D-Galactose => D-Galactose  (periplasm)
   Genes: k141_99_226

152. A-galactosidase (melibiose), EC 3.2.1.22
   H2O + Melibiose => D-Galactose + D-Glucose  (cytosol)
   Genes: k141_107_23 or k141_121_101 or k141_99_160

153. Galactokinase, EC 2.7.1.6
   ATP + D-Galactose <=> ADP + Alpha-D-Galactose 1-phosphate + H+  (cytosol)
   Genes: k141_99_225

154. Glucarate dehydratase, EC 4.2.1.40
   D-Glucarate => 5-Dehydro-4-deoxy-D-glucarate + H2O  (cytosol)
   Genes: k141_153_129 or k141_153_130

155. Galactitol-1-phosphate dehydrogenase, EC 1.1.1.251
   Galactitol 1-phosphate + NAD+ <=> H+ + NADH + D-Tagatose 6-phosphate  (cytosol)
   Genes: k141_107_88 or k141_109_26 or k141_124_55 or k141_91_136

156. Phosphofructokinase, EC 2.7.1.11, 2.7.1.144, 2.7.1.56
   ATP + D-Tagatose 6-phosphate => ADP + H+ + D-Tagatose 1,6-biphosphate  (cytosol)
   Genes: k141_109_30 or k141_149_176 or k141_74_68

157. Glycolate oxidase
   Glycolate + Ubiquinone-8 => Glyoxylate + Ubiquinol-8  (cytosol)
   Genes: k141_33_7 or (k141_33_5 and k141_33_6 and k141_33_7)

158. Glycolate oxidase
   Glycolate + Menaquinone 8 => Glyoxylate + Menaquinol 8  (cytosol)
   Genes: k141_33_7 or (k141_33_5 and k141_33_6 and k141_33_7)

159. Glycolate oxidase
   2-Demethylmenaquinone 8 + Glycolate => 2-Demethylmenaquinol 8 + Glyoxylate  (cytosol)
   Genes: k141_33_7 or (k141_33_5 and k141_33_6 and k141_33_7)

160. 3-phosphohydroxypyruvate phosphatase
   3-Phosphohydroxypyruvate + H2O => Hydroxypyruvate + Phosphate  (cytosol)
   Genes: k141_149_88

161. Hydroxypyruvate reductase (NADH), EC 1.1.1.26, 1.1.1.29, 1.1.1.81
   H+ + Hydroxypyruvate + NADH => (R)-Glycerate + NAD+  (cytosol)
   Genes: k141_123_43 or k141_25_17 or k141_57_13 or k141_64_75

162. Hydroxypyruvate reductase (NADPH), EC 1.1.1.79, 1.1.1.81
   H+ + Hydroxypyruvate + NADPH => (R)-Glycerate + NADP+  (cytosol)
   Genes: k141_123_43 or k141_25_17 or k141_64_75

163. Myo-Inositol:oxygen oxidoreductase, EC 1.13.99.1
   Myo-Inositol + O2 <=> D-Glucuronate + H2O + H+  (cytosol)
   Genes: k141_155_41

164. Glucuronate isomerase (D-glucuronate), EC 5.3.1.12
   D-Glucuronate <=> D-Fructuronate  (cytosol)
   Genes: k141_33_122

165. Mannonate oxidoreductase, EC 1.1.1.57
   D-Mannonate + NAD+ <=> D-Fructuronate + H+ + NADH  (cytosol)
   Genes: k141_24_104 or k141_91_138

166. B-galactosidase, EC 3.2.1.108, 3.2.1.23
   H2O + Lactose => D-Galactose + D-Glucose  (cytosol)
   Genes: k141_109_78 or k141_2_24 or k141_33_108

167. B-galactosidase, EC 3.2.1.108, 3.2.1.23
   H2O + Lactose => D-Galactose + D-Glucose  (periplasm)
   Genes: k141_109_78

168. Lyxose isomerase, EC 5.3.1.-
   L-Lyxose => L-Xylulose  (cytosol)
   Genes: k141_74_55

169. L-xylulokinase, EC 2.7.1.53
   ATP + L-Xylulose => ADP + H+ + L-Xylulose 5-phosphate  (cytosol)
   Genes: k141_123_15 or k141_51_75

170. Malate decarboxylating oxidoreductase (decarboxylating), EC 1.1.1.83
   D-Malate + NAD+ => CO2 + NADH + Pyruvate  (cytosol)
   Genes: k141_149_101

171. 2-O-alpha-mannosyl-6-phosphate-D-glycerate hydrolase, EC 3.2.1.170
   H2O + 2(alpha-D-Mannosyl-6-phosphate)-D-glycerate => (R)-Glycerate + D-Mannose 6-phosphate  (cytosol)

172. Mannose 6-phosphate phosphatase
   H2O + D-Mannose 6-phosphate => D-Mannose + Phosphate  (cytosol)
   Genes: k141_149_172 or k141_79_40 or k141_94_59 or k141_99_156

173. Hexokinase (D-mannose:ATP), EC 2.7.1.1, 2.7.1.7
   ATP + D-Mannose => ADP + H+ + D-Mannose 6-phosphate  (cytosol)
   Genes: k141_121_109 or k141_13_34

174. Phosphomannomutase, EC 5.4.2.8
   D-Mannose 1-phosphate <=> D-Mannose 6-phosphate  (cytosol)
   Genes: k141_32_130 or k141_33_203

175. 1-O-Methyl-Beta-D-glucuronidase
   H2O + 1-O-methyl-Beta-D-glucuronate => D-Glucuronate + Methanol  (cytosol)
   Genes: k141_91_99

176. Alcohol dehydrogenase (methanol), EC 1.1.1.244
   Methanol + NAD+ <=> Formaldehyde + H+ + NADH  (cytosol)
   Genes: k141_123_4 or k141_149_167 or k141_2_12

177. D-mannonate hydrolyase, EC 4.2.1.8
   D-Mannonate => 2-Dehydro-3-deoxy-D-gluconate + H2O  (cytosol)
   Genes: k141_24_105

178. 2-Oxobutanoate formate lyase, EC 2.3.1.54
   2-Oxobutanoate + CoA => Formate + Propanoyl-CoA  (cytosol)
   Genes: k141_110_38 or k141_18_20 or k141_99_31 or (k141_18_20 and k141_99_154) or (k141_33_146 and k141_99_32) or (k141_99_31 and k141_99_32) or (k141_110_38 and k141_99_31 and k141_99_32)

179. Formyl-CoA Transferase, EC 2.8.3.16
   Formyl-CoA(4-) + Oxalate <=> Formate + Oxalyl-CoA  (cytosol)
   Genes: k141_45_24

180. Oxalyl-CoA decarboxylase, EC 4.1.1.8
   H+ + Oxalyl-CoA => CO2 + Formyl-CoA(4-)  (cytosol)
   Genes: k141_45_25

181. Phytase (periplasm)
   6 H2O + Myo-Inositol hexakisphosphate => Myo-Inositol + 6 Phosphate  (periplasm)
   Genes: k141_25_56

182. Propane-1,2-diol:NADP+ 1-oxidoreductase, EC 1.1.1
   H+ + D-Lactaldehyde + NADPH => (R)-Propane-1,2-diol + NADP+  (cytosol)
   Genes: k141_2_42 or k141_33_44

183. Phenylpropanoate Dioxygenase, EC 1.14.12.19
   H+ + NADH + O2 + Phenylpropanoate => Cis-3-(3-carboxyethyl)-3,5-cyclohexadiene-1,2-diol + NAD+  (cytosol)
   Genes: k141_122_132 and k141_122_133 and k141_122_134 and k141_122_136

184. 2,3-dihydroxyphenylpropionate dehydrogenase, EC 1.3.1.87
   Cis-3-(3-carboxyethyl)-3,5-cyclohexadiene-1,2-diol + NAD+ => 3-(2,3-Dihydroxyphenyl)propanoate + H+ + NADH  (cytosol)
   Genes: k141_122_135

185. Ribose 5-phosphate phosphatase
   H2O + Alpha-D-Ribose 5-phosphate => Phosphate + D-Ribose  (periplasm)
   Genes: k141_107_83 or k141_119_10

186. L-rhamnose isomerase, EC 5.3.1.14
   L-Rhamnose <=> L-Rhamnulose  (cytosol)
   Genes: k141_74_55

187. Rhamnulokinase, EC 2.7.1.5
   ATP + L-Rhamnulose => ADP + H+ + L-Rhamnulose 1-phosphate  (cytosol)
   Genes: k141_74_56

188. Ribulose-5-Phosphate Phosphatase
   H2O + D-Ribulose 5-phosphate => Phosphate + D-Ribulose  (cytosol)
   Genes: k141_45_91

189. Sucrose hydrolyzing enzyme, EC 2.4.1.10, 2.4.1.4, 2.4.1.9, 3.2.1.10, 3.2.1.20, 3.2.1.26, 3.2.1.48
   H2O + Sucrose => D-Fructose + D-Glucose  (cytosol)
   Genes: k141_24_145 or k141_45_35

190. D Tagatose 1 phosphate kinase
   ATP + D-Tagatose-1-phosphate => ADP + 3 H+ + D-Tagatose 1,6-biphosphate  (cytosol)
   Genes: k141_149_176

191. L(+)-tartrate dehydratase, EC 4.2.1.32
   L-tartrate => H2O + Oxaloacetate  (cytosol)
   Genes: k141_33_94 and k141_33_95

192. Taurine dioxygenase, EC 1.14.11.17
   2-Oxoglutarate + O2 + Taurine => Aminoacetaldehyde + CO2 + H+ + Sulfite + Succinate  (cytosol)
   Genes: k141_2_4

193. Alpha,alpha-trehalase (periplasm), EC 3.2.1.28
   H2O + Trehalose => 2 D-Glucose  (periplasm)
   Genes: k141_152_76

194. UDP-N-acetyl-D-galactosamine pyrophosphohydrolase (periplasm), EC 3.6.1.45
   H2O + UDP-N-acetyl-D-galactosamine => N-Acetyl-D-galactosamine 1-phosphate + 2 H+ + UMP  (periplasm)
   Genes: k141_121_20

195. N-acetyl-D-galactosamine 1-phosphatase (periplasm), EC 3.1.3.10
   N-Acetyl-D-galactosamine 1-phosphate + H2O => N-Acetyl-D-galactosamine + Phosphate  (periplasm)

196. UDP-N-acetyl-D-glucosamine pyrophosphohydrolase (periplasm), EC 3.6.1.45
   H2O + UDP-N-acetyl-D-glucosamine => N-Acetyl-D-glucosamine 1-phosphate + 2 H+ + UMP  (periplasm)
   Genes: k141_121_20

197. UDPgalactose pyrophosphohydrolase, EC 3.6.1.45
   H2O + UDPgalactose => Alpha-D-Galactose 1-phosphate + 2 H+ + UMP  (periplasm)
   Genes: k141_121_20

198. D-galactose 1-phosphatase, EC 3.1.3.94
   Alpha-D-Galactose 1-phosphate + H2O => D-Galactose + Phosphate  (periplasm)
   Genes: k141_25_43

199. UDPglucose pyrophosphohydrolase, EC 3.6.1.45, 3.6.1.8, 3.6.1.9
   H2O + UDPglucose => D-Glucose 1-phosphate + 2 H+ + UMP  (periplasm)
   Genes: k141_121_20

200. UDP-D-glucuronate pyrophosphohydrolase (periplasm)
   H2O + UDP-D-glucuronate => D-Glucuronate 1-phosphate + 2 H+ + UMP  (periplasm)
   Genes: k141_121_20

201. Uridine hydrolase, EC 3.2.2.3
   H2O + Uridine => D-Ribose + Uracil  (cytosol)
   Genes: k141_109_113 or k141_137_86 or k141_51_107

202. Acyl-CoA dehydrogenase (pentanoyl-CoA)
   FAD + Pentanoyl-CoA <=> FADH2 + Pent-2-enoyl-CoA  (cytosol)
   Genes: k141_2_113 or k141_51_97

203. Xylose isomerase, EC 5.3.1.5
   D-Xylose <=> D-Xylulose  (cytosol)
   Genes: k141_123_31

204. Xylulokinase, EC 2.7.1.17
   ATP + D-Xylulose => ADP + H+ + D-Xylulose 5-phosphate  (cytosol)
   Genes: k141_123_32 or k141_51_75

205. Gamma-glutamyl-gamma aminobutyric acid dehydrogenase, EC 1.2.1.-
   Gamma-glutamyl-gamma-butyraldehyde + H2O + NADP+ <=> Gamma-glutamyl-gamma aminobutyric acid + 2 H+ + NADPH  (cytosol)
   Genes: k141_120_62

206. Gamma-glutamyl-gamma-aminobutyric acid hydrolase, EC 3.5.1.94
   Gamma-glutamyl-gamma aminobutyric acid + H2O => 4-Aminobutanoate + L-Glutamate  (cytosol)
   Genes: k141_120_64

207. Gamma glutamyl putrescine synthase, EC 6.3.1.11
   ATP + L-Glutamate + Putrescine => ADP + Gamma-glutamyl-putrescine + H+ + Phosphate  (cytosol)
   Genes: k141_120_65

208. Gamma glutamyl putrescine oxidase
   Gamma-glutamyl-putrescine + H2O + O2 => Gamma-glutamyl-gamma-butyraldehyde + Hydrogen peroxide + Ammonium  (cytosol)
   Genes: k141_120_61

Subsystem: Alternate Carbon Metabolism